Phospholipase D4 (gene PLD4, UniProt Q96BZ4, HMDBP07292, locus 14q32.33); also called Choline phosphatase 4, PLD 4, Phosphatidylcholine-hydrolyzing phospholipase D4 (part 2 of 11)

Organism: Homo sapiens

Associated metabolites:
PC(22:4(7Z,10Z,13Z,16Z)/16:0); PC(22:4(7Z,10Z,13Z,16Z)/16:1(9Z)); PC(22:4(7Z,10Z,13Z,16Z)/18:0); PC(22:4(7Z,10Z,13Z,16Z)/18:1(11Z)); PC(22:4(7Z,10Z,13Z,16Z)/18:1(9Z)); PC(22:4(7Z,10Z,13Z,16Z)/18:2(9Z,12Z)); PC(22:4(7Z,10Z,13Z,16Z)/18:3(6Z,9Z,12Z)); PC(22:4(7Z,10Z,13Z,16Z)/18:3(9Z,12Z,15Z)); PC(22:4(7Z,10Z,13Z,16Z)/18:4(6Z,9Z,12Z,15Z)); PC(22:4(7Z,10Z,13Z,16Z)/20:0); PC(22:4(7Z,10Z,13Z,16Z)/20:1(11Z)); PC(22:4(7Z,10Z,13Z,16Z)/20:2(11Z,14Z)); PC(22:4(7Z,10Z,13Z,16Z)/20:3(5Z,8Z,11Z)); PC(22:4(7Z,10Z,13Z,16Z)/20:3(8Z,11Z,14Z)); PC(22:4(7Z,10Z,13Z,16Z)/20:4(5Z,8Z,11Z,14Z)); PC(22:4(7Z,10Z,13Z,16Z)/20:4(8Z,11Z,14Z,17Z)); PC(22:4(7Z,10Z,13Z,16Z)/20:5(5Z,8Z,11Z,14Z,17Z)); PC(22:4(7Z,10Z,13Z,16Z)/22:0); PC(22:4(7Z,10Z,13Z,16Z)/22:1(13Z)); PC(22:4(7Z,10Z,13Z,16Z)/22:2(13Z,16Z)); PC(22:4(7Z,10Z,13Z,16Z)/22:4(7Z,10Z,13Z,16Z)); PC(22:4(7Z,10Z,13Z,16Z)/22:5(4Z,7Z,10Z,13Z,16Z)); PC(22:4(7Z,10Z,13Z,16Z)/22:5(7Z,10Z,13Z,16Z,19Z)); PC(22:4(7Z,10Z,13Z,16Z)/22:6(4Z,7Z,10Z,13Z,16Z,19Z)); PC(22:4(7Z,10Z,13Z,16Z)/24:0); PC(22:4(7Z,10Z,13Z,16Z)/24:1(15Z)); PC(22:4(7Z,10Z,13Z,16Z)/P-16:0); PC(22:4(7Z,10Z,13Z,16Z)/P-18:0); PC(22:4(7Z,10Z,13Z,16Z)/P-18:1(11Z)); PC(22:4(7Z,10Z,13Z,16Z)/P-18:1(9Z)); PC(22:5(4Z,7Z,10Z,13Z,16Z)/14:0); PC(22:5(4Z,7Z,10Z,13Z,16Z)/14:1(9Z)); PC(22:5(4Z,7Z,10Z,13Z,16Z)/15:0); PC(22:5(4Z,7Z,10Z,13Z,16Z)/16:0); PC(22:5(4Z,7Z,10Z,13Z,16Z)/16:1(9Z)); PC(22:5(4Z,7Z,10Z,13Z,16Z)/18:0); PC(22:5(4Z,7Z,10Z,13Z,16Z)/18:1(11Z)); PC(22:5(4Z,7Z,10Z,13Z,16Z)/18:1(9Z)); PC(22:5(4Z,7Z,10Z,13Z,16Z)/18:2(9Z,12Z)); PC(22:5(4Z,7Z,10Z,13Z,16Z)/18:3(6Z,9Z,12Z)); PC(22:5(4Z,7Z,10Z,13Z,16Z)/18:3(9Z,12Z,15Z)); PC(22:5(4Z,7Z,10Z,13Z,16Z)/18:4(6Z,9Z,12Z,15Z)); PC(22:5(4Z,7Z,10Z,13Z,16Z)/20:0); PC(22:5(4Z,7Z,10Z,13Z,16Z)/20:1(11Z)); PC(22:5(4Z,7Z,10Z,13Z,16Z)/20:2(11Z,14Z)); PC(22:5(4Z,7Z,10Z,13Z,16Z)/20:3(5Z,8Z,11Z)); PC(22:5(4Z,7Z,10Z,13Z,16Z)/20:3(8Z,11Z,14Z)); PC(22:5(4Z,7Z,10Z,13Z,16Z)/20:4(5Z,8Z,11Z,14Z)); PC(22:5(4Z,7Z,10Z,13Z,16Z)/20:4(8Z,11Z,14Z,17Z)); PC(22:5(4Z,7Z,10Z,13Z,16Z)/20:5(5Z,8Z,11Z,14Z,17Z)); PC(22:5(4Z,7Z,10Z,13Z,16Z)/22:0); PC(22:5(4Z,7Z,10Z,13Z,16Z)/22:1(13Z)); PC(22:5(4Z,7Z,10Z,13Z,16Z)/22:2(13Z,16Z)); PC(22:5(4Z,7Z,10Z,13Z,16Z)/22:4(7Z,10Z,13Z,16Z)); PC(22:5(4Z,7Z,10Z,13Z,16Z)/22:5(4Z,7Z,10Z,13Z,16Z)); PC(22:5(4Z,7Z,10Z,13Z,16Z)/22:5(7Z,10Z,13Z,16Z,19Z)); PC(22:5(4Z,7Z,10Z,13Z,16Z)/22:6(4Z,7Z,10Z,13Z,16Z,19Z)); PC(22:5(4Z,7Z,10Z,13Z,16Z)/24:0); PC(22:5(4Z,7Z,10Z,13Z,16Z)/24:1(15Z)); PC(22:5(4Z,7Z,10Z,13Z,16Z)/P-16:0); PC(22:5(4Z,7Z,10Z,13Z,16Z)/P-18:0); PC(22:5(4Z,7Z,10Z,13Z,16Z)/P-18:1(11Z)); PC(22:5(4Z,7Z,10Z,13Z,16Z)/P-18:1(9Z)); PC(22:5(7Z,10Z,13Z,16Z,19Z)/14:0); PC(22:5(7Z,10Z,13Z,16Z,19Z)/14:1(9Z)); PC(22:5(7Z,10Z,13Z,16Z,19Z)/15:0); PC(22:5(7Z,10Z,13Z,16Z,19Z)/16:0); PC(22:5(7Z,10Z,13Z,16Z,19Z)/16:1(9Z)); PC(22:5(7Z,10Z,13Z,16Z,19Z)/18:0); PC(22:5(7Z,10Z,13Z,16Z,19Z)/18:1(11Z)); PC(22:5(7Z,10Z,13Z,16Z,19Z)/18:1(9Z)); PC(22:5(7Z,10Z,13Z,16Z,19Z)/18:2(9Z,12Z)); PC(22:5(7Z,10Z,13Z,16Z,19Z)/18:3(6Z,9Z,12Z)); PC(22:5(7Z,10Z,13Z,16Z,19Z)/18:3(9Z,12Z,15Z)); PC(22:5(7Z,10Z,13Z,16Z,19Z)/18:4(6Z,9Z,12Z,15Z)); PC(22:5(7Z,10Z,13Z,16Z,19Z)/20:0); PC(22:5(7Z,10Z,13Z,16Z,19Z)/20:1(11Z)); PC(22:5(7Z,10Z,13Z,16Z,19Z)/20:2(11Z,14Z)); PC(22:5(7Z,10Z,13Z,16Z,19Z)/20:3(5Z,8Z,11Z)); PC(22:5(7Z,10Z,13Z,16Z,19Z)/20:3(8Z,11Z,14Z)); PC(22:5(7Z,10Z,13Z,16Z,19Z)/20:4(5Z,8Z,11Z,14Z)); PC(22:5(7Z,10Z,13Z,16Z,19Z)/20:4(8Z,11Z,14Z,17Z)); PC(22:5(7Z,10Z,13Z,16Z,19Z)/20:5(5Z,8Z,11Z,14Z,17Z)); PC(22:5(7Z,10Z,13Z,16Z,19Z)/22:0); PC(22:5(7Z,10Z,13Z,16Z,19Z)/22:1(13Z)); PC(22:5(7Z,10Z,13Z,16Z,19Z)/22:2(13Z,16Z)); PC(22:5(7Z,10Z,13Z,16Z,19Z)/22:4(7Z,10Z,13Z,16Z)); PC(22:5(7Z,10Z,13Z,16Z,19Z)/22:5(4Z,7Z,10Z,13Z,16Z)); PC(22:5(7Z,10Z,13Z,16Z,19Z)/22:5(7Z,10Z,13Z,16Z,19Z)); PC(22:5(7Z,10Z,13Z,16Z,19Z)/22:6(4Z,7Z,10Z,13Z,16Z,19Z)); PC(22:5(7Z,10Z,13Z,16Z,19Z)/24:0); PC(22:5(7Z,10Z,13Z,16Z,19Z)/24:1(15Z)); PC(22:5(7Z,10Z,13Z,16Z,19Z)/P-16:0); PC(22:5(7Z,10Z,13Z,16Z,19Z)/P-18:0); PC(22:5(7Z,10Z,13Z,16Z,19Z)/P-18:1(11Z)); PC(22:5(7Z,10Z,13Z,16Z,19Z)/P-18:1(9Z)); PC(22:6(4Z,7Z,10Z,13Z,16Z,19Z)/14:0); PC(22:6(4Z,7Z,10Z,13Z,16Z,19Z)/14:1(9Z)); PC(22:6(4Z,7Z,10Z,13Z,16Z,19Z)/15:0); PC(22:6(4Z,7Z,10Z,13Z,16Z,19Z)/16:0); PC(22:6(4Z,7Z,10Z,13Z,16Z,19Z)/16:1(9Z)); PC(22:6(4Z,7Z,10Z,13Z,16Z,19Z)/18:0); PC(22:6(4Z,7Z,10Z,13Z,16Z,19Z)/18:1(11Z)); PC(22:6(4Z,7Z,10Z,13Z,16Z,19Z)/18:1(9Z)); PC(22:6(4Z,7Z,10Z,13Z,16Z,19Z)/18:2(9Z,12Z)); PC(22:6(4Z,7Z,10Z,13Z,16Z,19Z)/18:3(6Z,9Z,12Z)); PC(22:6(4Z,7Z,10Z,13Z,16Z,19Z)/18:3(9Z,12Z,15Z)); PC(22:6(4Z,7Z,10Z,13Z,16Z,19Z)/18:4(6Z,9Z,12Z,15Z)); PC(22:6(4Z,7Z,10Z,13Z,16Z,19Z)/20:0); PC(22:6(4Z,7Z,10Z,13Z,16Z,19Z)/20:1(11Z)); PC(22:6(4Z,7Z,10Z,13Z,16Z,19Z)/20:2(11Z,14Z)); PC(22:6(4Z,7Z,10Z,13Z,16Z,19Z)/20:3(5Z,8Z,11Z)); PC(22:6(4Z,7Z,10Z,13Z,16Z,19Z)/20:3(8Z,11Z,14Z)); PC(22:6(4Z,7Z,10Z,13Z,16Z,19Z)/20:4(5Z,8Z,11Z,14Z)); PC(22:6(4Z,7Z,10Z,13Z,16Z,19Z)/20:4(8Z,11Z,14Z,17Z)); PC(22:6(4Z,7Z,10Z,13Z,16Z,19Z)/20:5(5Z,8Z,11Z,14Z,17Z)); PC(22:6(4Z,7Z,10Z,13Z,16Z,19Z)/22:0); PC(22:6(4Z,7Z,10Z,13Z,16Z,19Z)/22:1(13Z)); PC(22:6(4Z,7Z,10Z,13Z,16Z,19Z)/22:2(13Z,16Z)); PC(22:6(4Z,7Z,10Z,13Z,16Z,19Z)/22:4(7Z,10Z,13Z,16Z)); PC(22:6(4Z,7Z,10Z,13Z,16Z,19Z)/22:5(4Z,7Z,10Z,13Z,16Z)); PC(22:6(4Z,7Z,10Z,13Z,16Z,19Z)/22:5(7Z,10Z,13Z,16Z,19Z)); PC(22:6(4Z,7Z,10Z,13Z,16Z,19Z)/22:6(4Z,7Z,10Z,13Z,16Z,19Z)); PC(22:6(4Z,7Z,10Z,13Z,16Z,19Z)/24:0); PC(22:6(4Z,7Z,10Z,13Z,16Z,19Z)/24:1(15Z)); PC(22:6(4Z,7Z,10Z,13Z,16Z,19Z)/P-16:0); PC(22:6(4Z,7Z,10Z,13Z,16Z,19Z)/P-18:0); PC(22:6(4Z,7Z,10Z,13Z,16Z,19Z)/P-18:1(11Z)); PC(22:6(4Z,7Z,10Z,13Z,16Z,19Z)/P-18:1(9Z)); PC(24:0/14:0); PC(24:0/14:1(9Z)); PC(24:0/15:0); PC(24:0/16:0); PC(24:0/16:1(9Z)); PC(24:0/18:0); PC(24:0/18:1(11Z)); PC(24:0/18:1(9Z)); PC(24:0/18:2(9Z,12Z)); PC(24:0/18:3(6Z,9Z,12Z)); PC(24:0/18:3(9Z,12Z,15Z)); PC(24:0/18:4(6Z,9Z,12Z,15Z)); PC(24:0/20:0); PC(24:0/20:1(11Z)); PC(24:0/20:2(11Z,14Z)); PC(24:0/20:3(5Z,8Z,11Z)); PC(24:0/20:3(8Z,11Z,14Z)); PC(24:0/20:4(5Z,8Z,11Z,14Z)); PC(24:0/20:4(8Z,11Z,14Z,17Z)); PC(24:0/20:5(5Z,8Z,11Z,14Z,17Z)); PC(24:0/22:0); PC(24:0/22:1(13Z)); PC(24:0/22:2(13Z,16Z)); PC(24:0/22:4(7Z,10Z,13Z,16Z)); PC(24:0/22:5(4Z,7Z,10Z,13Z,16Z)); PC(24:0/22:5(7Z,10Z,13Z,16Z,19Z)); PC(24:0/22:6(4Z,7Z,10Z,13Z,16Z,19Z)); PC(24:0/24:0); PC(24:0/24:1(15Z)); PC(24:0/P-16:0); PC(24:0/P-18:0); PC(24:0/P-18:1(11Z)); PC(24:0/P-18:1(9Z)); PC(24:1(15Z)/14:0); PC(24:1(15Z)/14:1(9Z)); PC(24:1(15Z)/15:0); PC(24:1(15Z)/16:0); PC(24:1(15Z)/16:1(9Z)); PC(24:1(15Z)/18:0); PC(24:1(15Z)/18:1(11Z)); PC(24:1(15Z)/18:1(9Z)); PC(24:1(15Z)/18:2(9Z,12Z)); PC(24:1(15Z)/18:3(6Z,9Z,12Z)); PC(24:1(15Z)/18:3(9Z,12Z,15Z)); PC(24:1(15Z)/18:4(6Z,9Z,12Z,15Z)); PC(24:1(15Z)/20:0); PC(24:1(15Z)/20:1(11Z)); PC(24:1(15Z)/20:2(11Z,14Z)); PC(24:1(15Z)/20:3(5Z,8Z,11Z)); PC(24:1(15Z)/20:3(8Z,11Z,14Z)); PC(24:1(15Z)/20:4(5Z,8Z,11Z,14Z)); PC(24:1(15Z)/20:4(8Z,11Z,14Z,17Z)); PC(24:1(15Z)/20:5(5Z,8Z,11Z,14Z,17Z)); PC(24:1(15Z)/22:0); PC(24:1(15Z)/22:1(13Z)); PC(24:1(15Z)/22:2(13Z,16Z)); PC(24:1(15Z)/22:4(7Z,10Z,13Z,16Z)); PC(24:1(15Z)/22:5(4Z,7Z,10Z,13Z,16Z)); PC(24:1(15Z)/22:5(7Z,10Z,13Z,16Z,19Z)); PC(24:1(15Z)/22:6(4Z,7Z,10Z,13Z,16Z,19Z)); PC(24:1(15Z)/24:0); PC(24:1(15Z)/24:1(15Z)); PC(24:1(15Z)/P-16:0); PC(24:1(15Z)/P-18:0); PC(24:1(15Z)/P-18:1(11Z)); PC(24:1(15Z)/P-18:1(9Z)); PE(14:0/14:0); PE(14:0/14:1(9Z)); PE(14:0/15:0); PE(14:0/16:0); PE(14:0/16:1(9Z)); PE(14:0/18:0); PE(14:0/18:1(11Z)); PE(14:0/18:1(9Z)); PE(14:0/18:2(9Z,12Z)); PE(14:0/18:3(6Z,9Z,12Z)); PE(14:0/18:3(9Z,12Z,15Z)); PE(14:0/18:4(6Z,9Z,12Z,15Z)); PE(14:0/20:0); PE(14:0/20:1(11Z)); PE(14:0/20:2(11Z,14Z)); PE(14:0/20:3(5Z,8Z,11Z)); PE(14:0/20:3(8Z,11Z,14Z)); PE(14:0/20:4(5Z,8Z,11Z,14Z)); PE(14:0/20:4(8Z,11Z,14Z,17Z)); PE(14:0/20:5(5Z,8Z,11Z,14Z,17Z)); PE(14:0/22:0); PE(14:0/22:1(13Z)); PE(14:0/22:2(13Z,16Z)); PE(14:0/22:4(7Z,10Z,13Z,16Z)); PE(14:0/22:5(4Z,7Z,10Z,13Z,16Z)); PE(14:0/22:5(7Z,10Z,13Z,16Z,19Z)); PE(14:0/22:6(4Z,7Z,10Z,13Z,16Z,19Z)); PE(14:0/24:0); PE(14:0/24:1(15Z)); PE(14:0/P-16:0); PE(14:0/P-18:0); PE(14:0/P-18:1(11Z)); PE(14:0/P-18:1(9Z)); PE(14:1(9Z)/14:0); PE(14:1(9Z)/14:1(9Z)); PE(14:1(9Z)/15:0); PE(14:1(9Z)/16:0); PE(14:1(9Z)/16:1(9Z)); PE(14:1(9Z)/18:0); PE(14:1(9Z)/18:1(11Z)); PE(14:1(9Z)/18:1(9Z)); PE(14:1(9Z)/18:2(9Z,12Z)); PE(14:1(9Z)/18:3(6Z,9Z,12Z)); PE(14:1(9Z)/18:3(9Z,12Z,15Z)); PE(14:1(9Z)/18:4(6Z,9Z,12Z,15Z)); PE(14:1(9Z)/20:0); PE(14:1(9Z)/20:1(11Z)); PE(14:1(9Z)/20:2(11Z,14Z)); PE(14:1(9Z)/20:3(5Z,8Z,11Z)); PE(14:1(9Z)/20:3(8Z,11Z,14Z)); PE(14:1(9Z)/20:4(5Z,8Z,11Z,14Z)); PE(14:1(9Z)/20:4(8Z,11Z,14Z,17Z)); PE(14:1(9Z)/20:5(5Z,8Z,11Z,14Z,17Z)); PE(14:1(9Z)/22:0); PE(14:1(9Z)/22:1(13Z)); PE(14:1(9Z)/22:2(13Z,16Z)); PE(14:1(9Z)/22:4(7Z,10Z,13Z,16Z)); PE(14:1(9Z)/22:5(4Z,7Z,10Z,13Z,16Z)); PE(14:1(9Z)/22:5(7Z,10Z,13Z,16Z,19Z)); PE(14:1(9Z)/22:6(4Z,7Z,10Z,13Z,16Z,19Z)); PE(14:1(9Z)/24:0); PE(14:1(9Z)/24:1(15Z)); PE(14:1(9Z)/P-16:0); PE(14:1(9Z)/P-18:0); PE(14:1(9Z)/P-18:1(11Z)); PE(14:1(9Z)/P-18:1(9Z)); PE(15:0/14:0); PE(15:0/14:1(9Z)); PE(15:0/15:0); PE(15:0/16:0); PE(15:0/16:1(9Z)); PE(15:0/18:0); PE(15:0/18:1(11Z)); PE(15:0/18:1(9Z)); PE(15:0/18:2(9Z,12Z)); PE(15:0/18:3(6Z,9Z,12Z)); PE(15:0/18:3(9Z,12Z,15Z)); PE(15:0/18:4(6Z,9Z,12Z,15Z)); PE(15:0/20:0); PE(15:0/20:1(11Z)); PE(15:0/20:2(11Z,14Z)); PE(15:0/20:3(5Z,8Z,11Z)); PE(15:0/20:3(8Z,11Z,14Z)); PE(15:0/20:4(5Z,8Z,11Z,14Z)); PE(15:0/20:4(8Z,11Z,14Z,17Z)); PE(15:0/20:5(5Z,8Z,11Z,14Z,17Z)); PE(15:0/22:0); PE(15:0/22:1(13Z)); PE(15:0/22:2(13Z,16Z)); PE(15:0/22:4(7Z,10Z,13Z,16Z)); PE(15:0/22:5(4Z,7Z,10Z,13Z,16Z)); PE(15:0/22:5(7Z,10Z,13Z,16Z,19Z)); PE(15:0/22:6(4Z,7Z,10Z,13Z,16Z,19Z)); PE(15:0/24:0); PE(15:0/24:1(15Z)); PE(15:0/P-16:0); PE(15:0/P-18:0); PE(15:0/P-18:1(11Z)); PE(15:0/P-18:1(9Z)); PE(16:0/14:0); PE(16:0/14:1(9Z)); PE(16:0/15:0); PE(16:0/16:0); PE(16:0/16:1(9Z)); PE(16:0/18:0); PE(16:0/18:1(11Z)); PE(16:0/18:1(9Z)); PE(16:0/18:2(9Z,12Z)); PE(16:0/18:3(6Z,9Z,12Z)); PE(16:0/18:3(9Z,12Z,15Z)); PE(16:0/18:4(6Z,9Z,12Z,15Z)); PE(16:0/20:0); PE(16:0/20:1(11Z)); PE(16:0/20:2(11Z,14Z)); PE(16:0/20:3(5Z,8Z,11Z)); PE(16:0/20:3(8Z,11Z,14Z)); PE(16:0/20:4(5Z,8Z,11Z,14Z)); PE(16:0/20:4(8Z,11Z,14Z,17Z)); PE(16:0/20:5(5Z,8Z,11Z,14Z,17Z)); PE(16:0/22:0); PE(16:0/22:1(13Z)); PE(16:0/22:2(13Z,16Z)); PE(16:0/22:4(7Z,10Z,13Z,16Z)); PE(16:0/22:5(4Z,7Z,10Z,13Z,16Z)); PE(16:0/22:5(7Z,10Z,13Z,16Z,19Z)); PE(16:0/22:6(4Z,7Z,10Z,13Z,16Z,19Z)); PE(16:0/24:0); PE(16:0/24:1(15Z)); PE(16:0/P-16:0); PE(16:0/P-18:0); PE(16:0/P-18:1(11Z)); PE(16:0/P-18:1(9Z)); PE(16:1(9Z)/14:0); PE(16:1(9Z)/14:1(9Z)); PE(16:1(9Z)/15:0); PE(16:1(9Z)/16:0); PE(16:1(9Z)/16:1(9Z)); PE(16:1(9Z)/18:0); PE(16:1(9Z)/18:1(11Z)); PE(16:1(9Z)/18:1(9Z)); PE(16:1(9Z)/18:2(9Z,12Z)); PE(16:1(9Z)/18:3(6Z,9Z,12Z)); PE(16:1(9Z)/18:3(9Z,12Z,15Z)); PE(16:1(9Z)/18:4(6Z,9Z,12Z,15Z)); PE(16:1(9Z)/20:0); PE(16:1(9Z)/20:1(11Z)); PE(16:1(9Z)/20:2(11Z,14Z)); PE(16:1(9Z)/20:3(5Z,8Z,11Z)); PE(16:1(9Z)/20:3(8Z,11Z,14Z)); PE(16:1(9Z)/20:4(5Z,8Z,11Z,14Z)); PE(16:1(9Z)/20:4(8Z,11Z,14Z,17Z)); PE(16:1(9Z)/20:5(5Z,8Z,11Z,14Z,17Z)); PE(16:1(9Z)/22:0); PE(16:1(9Z)/22:1(13Z)); PE(16:1(9Z)/22:2(13Z,16Z)); PE(16:1(9Z)/22:4(7Z,10Z,13Z,16Z)); PE(16:1(9Z)/22:5(4Z,7Z,10Z,13Z,16Z)); PE(16:1(9Z)/22:5(7Z,10Z,13Z,16Z,19Z)); PE(16:1(9Z)/22:6(4Z,7Z,10Z,13Z,16Z,19Z)); PE(16:1(9Z)/24:0); PE(16:1(9Z)/24:1(15Z)); PE(16:1(9Z)/P-16:0); PE(16:1(9Z)/P-18:0); PE(16:1(9Z)/P-18:1(11Z)); PE(16:1(9Z)/P-18:1(9Z)); PE(18:0/14:0); PE(18:0/14:1(9Z)); PE(18:0/15:0); PE(18:0/16:0); PE(18:0/16:1(9Z)); PE(18:0/18:0); PE(18:0/18:1(11Z)); PE(18:0/18:1(9Z)); PE(18:0/18:2(9Z,12Z)); PE(18:0/18:3(6Z,9Z,12Z)); PE(18:0/18:3(9Z,12Z,15Z)); PE(18:0/18:4(6Z,9Z,12Z,15Z)); PE(18:0/20:0); PE(18:0/20:1(11Z)); PE(18:0/20:2(11Z,14Z)); PE(18:0/20:3(5Z,8Z,11Z)); PE(18:0/20:3(8Z,11Z,14Z)); PE(18:0/20:4(5Z,8Z,11Z,14Z)); PE(18:0/20:4(8Z,11Z,14Z,17Z)); PE(18:0/20:5(5Z,8Z,11Z,14Z,17Z)); PE(18:0/22:0); PE(18:0/22:1(13Z)); PE(18:0/22:2(13Z,16Z)); PE(18:0/22:4(7Z,10Z,13Z,16Z)); PE(18:0/22:5(4Z,7Z,10Z,13Z,16Z)); PE(18:0/22:5(7Z,10Z,13Z,16Z,19Z)); PE(18:0/22:6(4Z,7Z,10Z,13Z,16Z,19Z)); PE(18:0/24:0); PE(18:0/24:1(15Z)); PE(18:0/P-16:0); PE(18:0/P-18:0); PE(18:0/P-18:1(11Z)); PE(18:0/P-18:1(9Z)); PE(18:1(11Z)/14:0); PE(18:1(11Z)/14:1(9Z)); PE(18:1(11Z)/15:0); PE(18:1(11Z)/16:0); PE(18:1(11Z)/16:1(9Z)); PE(18:1(11Z)/18:0); PE(18:1(11Z)/18:1(11Z)); PE(18:1(11Z)/18:1(9Z)); PE(18:1(11Z)/18:2(9Z,12Z)); PE(18:1(11Z)/18:3(6Z,9Z,12Z)); PE(18:1(11Z)/18:3(9Z,12Z,15Z)); PE(18:1(11Z)/18:4(6Z,9Z,12Z,15Z)); PE(18:1(11Z)/20:0); PE(18:1(11Z)/20:1(11Z)); PE(18:1(11Z)/20:2(11Z,14Z)); PE(18:1(11Z)/20:3(5Z,8Z,11Z)); PE(18:1(11Z)/20:3(8Z,11Z,14Z)); PE(18:1(11Z)/20:4(5Z,8Z,11Z,14Z)); PE(18:1(11Z)/20:4(8Z,11Z,14Z,17Z)); PE(18:1(11Z)/20:5(5Z,8Z,11Z,14Z,17Z)); PE(18:1(11Z)/22:0); PE(18:1(11Z)/22:1(13Z)); PE(18:1(11Z)/22:2(13Z,16Z)); PE(18:1(11Z)/22:4(7Z,10Z,13Z,16Z)); PE(18:1(11Z)/22:5(4Z,7Z,10Z,13Z,16Z)); PE(18:1(11Z)/22:5(7Z,10Z,13Z,16Z,19Z)); PE(18:1(11Z)/22:6(4Z,7Z,10Z,13Z,16Z,19Z)); PE(18:1(11Z)/24:0); PE(18:1(11Z)/24:1(15Z)); PE(18:1(11Z)/P-16:0); PE(18:1(11Z)/P-18:0); PE(18:1(11Z)/P-18:1(11Z)); PE(18:1(11Z)/P-18:1(9Z)); PE(18:1(9Z)/14:0); PE(18:1(9Z)/14:1(9Z)); PE(18:1(9Z)/15:0); PE(18:1(9Z)/16:0); PE(18:1(9Z)/16:1(9Z)); PE(18:1(9Z)/18:0); PE(18:1(9Z)/18:1(11Z)); PE(18:1(9Z)/18:1(9Z)); PE(18:1(9Z)/18:2(9Z,12Z)); PE(18:1(9Z)/18:3(6Z,9Z,12Z)); PE(18:1(9Z)/18:3(9Z,12Z,15Z)); PE(18:1(9Z)/18:4(6Z,9Z,12Z,15Z)); PE(18:1(9Z)/20:0); PE(18:1(9Z)/20:1(11Z)); PE(18:1(9Z)/20:2(11Z,14Z)); PE(18:1(9Z)/20:3(5Z,8Z,11Z)); PE(18:1(9Z)/20:3(8Z,11Z,14Z)); PE(18:1(9Z)/20:4(5Z,8Z,11Z,14Z)); PE(18:1(9Z)/20:4(8Z,11Z,14Z,17Z)); PE(18:1(9Z)/20:5(5Z,8Z,11Z,14Z,17Z)); PE(18:1(9Z)/22:0); PE(18:1(9Z)/22:1(13Z)); PE(18:1(9Z)/22:2(13Z,16Z)); PE(18:1(9Z)/22:4(7Z,10Z,13Z,16Z)); PE(18:1(9Z)/22:5(4Z,7Z,10Z,13Z,16Z)); PE(18:1(9Z)/22:5(7Z,10Z,13Z,16Z,19Z)); PE(18:1(9Z)/22:6(4Z,7Z,10Z,13Z,16Z,19Z)); PE(18:1(9Z)/24:0); PE(18:1(9Z)/24:1(15Z)); PE(18:1(9Z)/P-16:0); PE(18:1(9Z)/P-18:0); PE(18:1(9Z)/P-18:1(11Z)); PE(18:1(9Z)/P-18:1(9Z)); PE(18:2(9Z,12Z)/14:0); PE(18:2(9Z,12Z)/14:1(9Z)); PE(18:2(9Z,12Z)/15:0); PE(18:2(9Z,12Z)/16:0); PE(18:2(9Z,12Z)/16:1(9Z)); PE(18:2(9Z,12Z)/18:0); PE(18:2(9Z,12Z)/18:1(11Z)); PE(18:2(9Z,12Z)/18:1(9Z)); PE(18:2(9Z,12Z)/18:2(9Z,12Z)); PE(18:2(9Z,12Z)/18:3(6Z,9Z,12Z)); PE(18:2(9Z,12Z)/18:3(9Z,12Z,15Z)); PE(18:2(9Z,12Z)/18:4(6Z,9Z,12Z,15Z)); PE(18:2(9Z,12Z)/20:0); PE(18:2(9Z,12Z)/20:1(11Z)); PE(18:2(9Z,12Z)/20:2(11Z,14Z)); PE(18:2(9Z,12Z)/20:3(5Z,8Z,11Z)); PE(18:2(9Z,12Z)/20:3(8Z,11Z,14Z)); PE(18:2(9Z,12Z)/20:4(5Z,8Z,11Z,14Z)); PE(18:2(9Z,12Z)/20:4(8Z,11Z,14Z,17Z)); PE(18:2(9Z,12Z)/20:5(5Z,8Z,11Z,14Z,17Z)); PE(18:2(9Z,12Z)/22:0); PE(18:2(9Z,12Z)/22:1(13Z)); PE(18:2(9Z,12Z)/22:2(13Z,16Z)); PE(18:2(9Z,12Z)/22:4(7Z,10Z,13Z,16Z)); PE(18:2(9Z,12Z)/22:5(4Z,7Z,10Z,13Z,16Z)); PE(18:2(9Z,12Z)/22:5(7Z,10Z,13Z,16Z,19Z)); PE(18:2(9Z,12Z)/22:6(4Z,7Z,10Z,13Z,16Z,19Z)); PE(18:2(9Z,12Z)/24:0); PE(18:2(9Z,12Z)/24:1(15Z)); PE(18:2(9Z,12Z)/P-16:0); PE(18:2(9Z,12Z)/P-18:0); PE(18:2(9Z,12Z)/P-18:1(11Z)); PE(18:2(9Z,12Z)/P-18:1(9Z)); PE(18:3(6Z,9Z,12Z)/14:0); PE(18:3(6Z,9Z,12Z)/14:1(9Z)); PE(18:3(6Z,9Z,12Z)/15:0); PE(18:3(6Z,9Z,12Z)/16:0); PE(18:3(6Z,9Z,12Z)/16:1(9Z)); PE(18:3(6Z,9Z,12Z)/18:0); PE(18:3(6Z,9Z,12Z)/18:1(11Z)); PE(18:3(6Z,9Z,12Z)/18:1(9Z)); PE(18:3(6Z,9Z,12Z)/18:2(9Z,12Z)); PE(18:3(6Z,9Z,12Z)/18:3(6Z,9Z,12Z)); PE(18:3(6Z,9Z,12Z)/18:3(9Z,12Z,15Z)); PE(18:3(6Z,9Z,12Z)/18:4(6Z,9Z,12Z,15Z)); PE(18:3(6Z,9Z,12Z)/20:0); PE(18:3(6Z,9Z,12Z)/20:1(11Z)); PE(18:3(6Z,9Z,12Z)/20:2(11Z,14Z)); PE(18:3(6Z,9Z,12Z)/20:3(5Z,8Z,11Z)); PE(18:3(6Z,9Z,12Z)/20:3(8Z,11Z,14Z)); PE(18:3(6Z,9Z,12Z)/20:4(5Z,8Z,11Z,14Z)); PE(18:3(6Z,9Z,12Z)/20:4(8Z,11Z,14Z,17Z)); PE(18:3(6Z,9Z,12Z)/20:5(5Z,8Z,11Z,14Z,17Z)); PE(18:3(6Z,9Z,12Z)/22:0); PE(18:3(6Z,9Z,12Z)/22:1(13Z)); PE(18:3(6Z,9Z,12Z)/22:2(13Z,16Z)); PE(18:3(6Z,9Z,12Z)/22:4(7Z,10Z,13Z,16Z)); PE(18:3(6Z,9Z,12Z)/22:5(4Z,7Z,10Z,13Z,16Z)); PE(18:3(6Z,9Z,12Z)/22:5(7Z,10Z,13Z,16Z,19Z)); PE(18:3(6Z,9Z,12Z)/22:6(4Z,7Z,10Z,13Z,16Z,19Z)); PE(18:3(6Z,9Z,12Z)/24:0); PE(18:3(6Z,9Z,12Z)/24:1(15Z)); PE(18:3(6Z,9Z,12Z)/P-16:0); PE(18:3(6Z,9Z,12Z)/P-18:0); PE(18:3(6Z,9Z,12Z)/P-18:1(11Z)); PE(18:3(6Z,9Z,12Z)/P-18:1(9Z)); PE(18:3(9Z,12Z,15Z)/14:0); PE(18:3(9Z,12Z,15Z)/14:1(9Z)); PE(18:3(9Z,12Z,15Z)/15:0); PE(18:3(9Z,12Z,15Z)/16:0); PE(18:3(9Z,12Z,15Z)/16:1(9Z)); PE(18:3(9Z,12Z,15Z)/18:0); PE(18:3(9Z,12Z,15Z)/18:1(11Z)); PE(18:3(9Z,12Z,15Z)/18:1(9Z)); PE(18:3(9Z,12Z,15Z)/18:2(9Z,12Z)); PE(18:3(9Z,12Z,15Z)/18:3(6Z,9Z,12Z)); PE(18:3(9Z,12Z,15Z)/18:3(9Z,12Z,15Z)); PE(18:3(9Z,12Z,15Z)/18:4(6Z,9Z,12Z,15Z)); PE(18:3(9Z,12Z,15Z)/20:0); PE(18:3(9Z,12Z,15Z)/20:1(11Z)); PE(18:3(9Z,12Z,15Z)/20:2(11Z,14Z)); PE(18:3(9Z,12Z,15Z)/20:3(5Z,8Z,11Z)); PE(18:3(9Z,12Z,15Z)/20:3(8Z,11Z,14Z)); PE(18:3(9Z,12Z,15Z)/20:4(5Z,8Z,11Z,14Z)); PE(18:3(9Z,12Z,15Z)/20:4(8Z,11Z,14Z,17Z)); PE(18:3(9Z,12Z,15Z)/20:5(5Z,8Z,11Z,14Z,17Z)); PE(18:3(9Z,12Z,15Z)/22:0); PE(18:3(9Z,12Z,15Z)/22:1(13Z)); PE(18:3(9Z,12Z,15Z)/22:2(13Z,16Z)); PE(18:3(9Z,12Z,15Z)/22:4(7Z,10Z,13Z,16Z)); PE(18:3(9Z,12Z,15Z)/22:5(4Z,7Z,10Z,13Z,16Z)); PE(18:3(9Z,12Z,15Z)/22:5(7Z,10Z,13Z,16Z,19Z)); PE(18:3(9Z,12Z,15Z)/22:6(4Z,7Z,10Z,13Z,16Z,19Z)); PE(18:3(9Z,12Z,15Z)/24:0); PE(18:3(9Z,12Z,15Z)/24:1(15Z)); PE(18:3(9Z,12Z,15Z)/P-16:0); PE(18:3(9Z,12Z,15Z)/P-18:0); PE(18:3(9Z,12Z,15Z)/P-18:1(11Z)); PE(18:3(9Z,12Z,15Z)/P-18:1(9Z)); PE(18:4(6Z,9Z,12Z,15Z)/14:0); PE(18:4(6Z,9Z,12Z,15Z)/14:1(9Z)); PE(18:4(6Z,9Z,12Z,15Z)/15:0); PE(18:4(6Z,9Z,12Z,15Z)/16:0); PE(18:4(6Z,9Z,12Z,15Z)/16:1(9Z)); PE(18:4(6Z,9Z,12Z,15Z)/18:0); PE(18:4(6Z,9Z,12Z,15Z)/18:1(11Z)); PE(18:4(6Z,9Z,12Z,15Z)/18:1(9Z)); PE(18:4(6Z,9Z,12Z,15Z)/18:2(9Z,12Z)); PE(18:4(6Z,9Z,12Z,15Z)/18:3(6Z,9Z,12Z)); PE(18:4(6Z,9Z,12Z,15Z)/18:3(9Z,12Z,15Z)); PE(18:4(6Z,9Z,12Z,15Z)/18:4(6Z,9Z,12Z,15Z)); PE(18:4(6Z,9Z,12Z,15Z)/20:0); PE(18:4(6Z,9Z,12Z,15Z)/20:1(11Z)); PE(18:4(6Z,9Z,12Z,15Z)/20:2(11Z,14Z)); PE(18:4(6Z,9Z,12Z,15Z)/20:3(5Z,8Z,11Z)); PE(18:4(6Z,9Z,12Z,15Z)/20:3(8Z,11Z,14Z)); PE(18:4(6Z,9Z,12Z,15Z)/20:4(5Z,8Z,11Z,14Z)); PE(18:4(6Z,9Z,12Z,15Z)/20:4(8Z,11Z,14Z,17Z)); PE(18:4(6Z,9Z,12Z,15Z)/20:5(5Z,8Z,11Z,14Z,17Z)); PE(18:4(6Z,9Z,12Z,15Z)/22:0); PE(18:4(6Z,9Z,12Z,15Z)/22:1(13Z)); PE(18:4(6Z,9Z,12Z,15Z)/22:2(13Z,16Z)); PE(18:4(6Z,9Z,12Z,15Z)/22:4(7Z,10Z,13Z,16Z)); PE(18:4(6Z,9Z,12Z,15Z)/22:5(4Z,7Z,10Z,13Z,16Z)); PE(18:4(6Z,9Z,12Z,15Z)/22:5(7Z,10Z,13Z,16Z,19Z)); PE(18:4(6Z,9Z,12Z,15Z)/22:6(4Z,7Z,10Z,13Z,16Z,19Z)); PE(18:4(6Z,9Z,12Z,15Z)/24:0); PE(18:4(6Z,9Z,12Z,15Z)/24:1(15Z)); PE(18:4(6Z,9Z,12Z,15Z)/P-16:0); PE(18:4(6Z,9Z,12Z,15Z)/P-18:0); PE(18:4(6Z,9Z,12Z,15Z)/P-18:1(11Z)); PE(18:4(6Z,9Z,12Z,15Z)/P-18:1(9Z)); PE(20:0/14:0); PE(20:0/14:1(9Z)); PE(20:0/15:0); PE(20:0/16:0); PE(20:0/16:1(9Z)); PE(20:0/18:0); PE(20:0/18:1(11Z)); PE(20:0/18:1(9Z)); PE(20:0/18:2(9Z,12Z)); PE(20:0/18:3(6Z,9Z,12Z)); PE(20:0/18:3(9Z,12Z,15Z)); PE(20:0/18:4(6Z,9Z,12Z,15Z)); PE(20:0/20:0); PE(20:0/20:1(11Z)); PE(20:0/20:2(11Z,14Z)); PE(20:0/20:3(5Z,8Z,11Z)); PE(20:0/20:3(8Z,11Z,14Z)); PE(20:0/20:4(5Z,8Z,11Z,14Z)); PE(20:0/20:4(8Z,11Z,14Z,17Z)); PE(20:0/20:5(5Z,8Z,11Z,14Z,17Z)); PE(20:0/22:0); PE(20:0/22:1(13Z)); PE(20:0/22:2(13Z,16Z)); PE(20:0/22:4(7Z,10Z,13Z,16Z)); PE(20:0/22:5(4Z,7Z,10Z,13Z,16Z)); PE(20:0/22:5(7Z,10Z,13Z,16Z,19Z)); PE(20:0/22:6(4Z,7Z,10Z,13Z,16Z,19Z)); PE(20:0/24:0); PE(20:0/24:1(15Z)); PE(20:0/P-16:0); PE(20:0/P-18:0); PE(20:0/P-18:1(11Z)); PE(20:0/P-18:1(9Z)); PE(20:1(11Z)/14:0); PE(20:1(11Z)/14:1(9Z)); PE(20:1(11Z)/15:0); PE(20:1(11Z)/16:0); PE(20:1(11Z)/16:1(9Z)); PE(20:1(11Z)/18:0); PE(20:1(11Z)/18:1(11Z)); PE(20:1(11Z)/18:1(9Z)); PE(20:1(11Z)/18:2(9Z,12Z)); PE(20:1(11Z)/18:3(6Z,9Z,12Z)); PE(20:1(11Z)/18:3(9Z,12Z,15Z)); PE(20:1(11Z)/18:4(6Z,9Z,12Z,15Z)); PE(20:1(11Z)/20:0); PE(20:1(11Z)/20:1(11Z)); PE(20:1(11Z)/20:2(11Z,14Z)); PE(20:1(11Z)/20:3(5Z,8Z,11Z)); PE(20:1(11Z)/20:3(8Z,11Z,14Z)); PE(20:1(11Z)/20:4(5Z,8Z,11Z,14Z)); PE(20:1(11Z)/20:4(8Z,11Z,14Z,17Z)); PE(20:1(11Z)/20:5(5Z,8Z,11Z,14Z,17Z)); PE(20:1(11Z)/22:0); PE(20:1(11Z)/22:1(13Z)); PE(20:1(11Z)/22:2(13Z,16Z)); PE(20:1(11Z)/22:4(7Z,10Z,13Z,16Z)); PE(20:1(11Z)/22:5(4Z,7Z,10Z,13Z,16Z)); PE(20:1(11Z)/22:5(7Z,10Z,13Z,16Z,19Z)); PE(20:1(11Z)/22:6(4Z,7Z,10Z,13Z,16Z,19Z)); PE(20:1(11Z)/24:0); PE(20:1(11Z)/24:1(15Z)); PE(20:1(11Z)/P-16:0); PE(20:1(11Z)/P-18:0); PE(20:1(11Z)/P-18:1(11Z)); PE(20:1(11Z)/P-18:1(9Z)); PE(20:2(11Z,14Z)/14:0); PE(20:2(11Z,14Z)/14:1(9Z)); PE(20:2(11Z,14Z)/15:0); PE(20:2(11Z,14Z)/16:0); PE(20:2(11Z,14Z)/16:1(9Z)); PE(20:2(11Z,14Z)/18:0); PE(20:2(11Z,14Z)/18:1(11Z)); PE(20:2(11Z,14Z)/18:1(9Z)); PE(20:2(11Z,14Z)/18:2(9Z,12Z)); PE(20:2(11Z,14Z)/18:3(6Z,9Z,12Z)); PE(20:2(11Z,14Z)/18:3(9Z,12Z,15Z)); PE(20:2(11Z,14Z)/18:4(6Z,9Z,12Z,15Z)); PE(20:2(11Z,14Z)/20:0); PE(20:2(11Z,14Z)/20:1(11Z)); PE(20:2(11Z,14Z)/20:2(11Z,14Z)); PE(20:2(11Z,14Z)/20:3(5Z,8Z,11Z)); PE(20:2(11Z,14Z)/20:3(8Z,11Z,14Z)); PE(20:2(11Z,14Z)/20:4(5Z,8Z,11Z,14Z)); PE(20:2(11Z,14Z)/20:4(8Z,11Z,14Z,17Z)); PE(20:2(11Z,14Z)/20:5(5Z,8Z,11Z,14Z,17Z)); PE(20:2(11Z,14Z)/22:0); PE(20:2(11Z,14Z)/22:1(13Z)); PE(20:2(11Z,14Z)/22:2(13Z,16Z)); PE(20:2(11Z,14Z)/22:4(7Z,10Z,13Z,16Z)); PE(20:2(11Z,14Z)/22:5(4Z,7Z,10Z,13Z,16Z)); PE(20:2(11Z,14Z)/22:5(7Z,10Z,13Z,16Z,19Z)); PE(20:2(11Z,14Z)/22:6(4Z,7Z,10Z,13Z,16Z,19Z)); PE(20:2(11Z,14Z)/24:0); PE(20:2(11Z,14Z)/24:1(15Z)); PE(20:2(11Z,14Z)/P-16:0); PE(20:2(11Z,14Z)/P-18:0); PE(20:2(11Z,14Z)/P-18:1(11Z)); PE(20:2(11Z,14Z)/P-18:1(9Z)); PE(20:3(5Z,8Z,11Z)/14:0); PE(20:3(5Z,8Z,11Z)/14:1(9Z)); PE(20:3(5Z,8Z,11Z)/15:0); PE(20:3(5Z,8Z,11Z)/16:0); PE(20:3(5Z,8Z,11Z)/16:1(9Z)); PE(20:3(5Z,8Z,11Z)/18:0); PE(20:3(5Z,8Z,11Z)/18:1(11Z)); PE(20:3(5Z,8Z,11Z)/18:1(9Z)); PE(20:3(5Z,8Z,11Z)/18:2(9Z,12Z)); PE(20:3(5Z,8Z,11Z)/18:3(6Z,9Z,12Z)); PE(20:3(5Z,8Z,11Z)/18:3(9Z,12Z,15Z)); PE(20:3(5Z,8Z,11Z)/18:4(6Z,9Z,12Z,15Z)); PE(20:3(5Z,8Z,11Z)/20:0); PE(20:3(5Z,8Z,11Z)/20:1(11Z)); PE(20:3(5Z,8Z,11Z)/20:2(11Z,14Z)); PE(20:3(5Z,8Z,11Z)/20:3(5Z,8Z,11Z)); PE(20:3(5Z,8Z,11Z)/20:3(8Z,11Z,14Z)); PE(20:3(5Z,8Z,11Z)/20:4(5Z,8Z,11Z,14Z)); PE(20:3(5Z,8Z,11Z)/20:4(8Z,11Z,14Z,17Z)); PE(20:3(5Z,8Z,11Z)/20:5(5Z,8Z,11Z,14Z,17Z)); PE(20:3(5Z,8Z,11Z)/22:0); PE(20:3(5Z,8Z,11Z)/22:1(13Z)); PE(20:3(5Z,8Z,11Z)/22:2(13Z,16Z)); PE(20:3(5Z,8Z,11Z)/22:4(7Z,10Z,13Z,16Z)); PE(20:3(5Z,8Z,11Z)/22:5(4Z,7Z,10Z,13Z,16Z)); PE(20:3(5Z,8Z,11Z)/22:5(7Z,10Z,13Z,16Z,19Z)); PE(20:3(5Z,8Z,11Z)/22:6(4Z,7Z,10Z,13Z,16Z,19Z)); PE(20:3(5Z,8Z,11Z)/24:0); PE(20:3(5Z,8Z,11Z)/24:1(15Z)); PE(20:3(5Z,8Z,11Z)/P-16:0); PE(20:3(5Z,8Z,11Z)/P-18:0); PE(20:3(5Z,8Z,11Z)/P-18:1(11Z)); PE(20:3(5Z,8Z,11Z)/P-18:1(9Z)); PE(20:3(8Z,11Z,14Z)/14:0); PE(20:3(8Z,11Z,14Z)/14:1(9Z)); PE(20:3(8Z,11Z,14Z)/15:0); PE(20:3(8Z,11Z,14Z)/16:0); PE(20:3(8Z,11Z,14Z)/16:1(9Z)); PE(20:3(8Z,11Z,14Z)/18:0); PE(20:3(8Z,11Z,14Z)/18:1(11Z)); PE(20:3(8Z,11Z,14Z)/18:1(9Z)); PE(20:3(8Z,11Z,14Z)/18:2(9Z,12Z)); PE(20:3(8Z,11Z,14Z)/18:3(6Z,9Z,12Z)); PE(20:3(8Z,11Z,14Z)/18:3(9Z,12Z,15Z)); PE(20:3(8Z,11Z,14Z)/18:4(6Z,9Z,12Z,15Z)); PE(20:3(8Z,11Z,14Z)/20:0); PE(20:3(8Z,11Z,14Z)/20:1(11Z)); PE(20:3(8Z,11Z,14Z)/20:2(11Z,14Z)); PE(20:3(8Z,11Z,14Z)/20:3(5Z,8Z,11Z)); PE(20:3(8Z,11Z,14Z)/20:3(8Z,11Z,14Z)); PE(20:3(8Z,11Z,14Z)/20:4(5Z,8Z,11Z,14Z)); PE(20:3(8Z,11Z,14Z)/20:4(8Z,11Z,14Z,17Z)); PE(20:3(8Z,11Z,14Z)/20:5(5Z,8Z,11Z,14Z,17Z)); PE(20:3(8Z,11Z,14Z)/22:0); PE(20:3(8Z,11Z,14Z)/22:1(13Z)); PE(20:3(8Z,11Z,14Z)/22:2(13Z,16Z)); PE(20:3(8Z,11Z,14Z)/22:4(7Z,10Z,13Z,16Z)); PE(20:3(8Z,11Z,14Z)/22:5(4Z,7Z,10Z,13Z,16Z)); PE(20:3(8Z,11Z,14Z)/22:5(7Z,10Z,13Z,16Z,19Z)); PE(20:3(8Z,11Z,14Z)/22:6(4Z,7Z,10Z,13Z,16Z,19Z)); PE(20:3(8Z,11Z,14Z)/24:0); PE(20:3(8Z,11Z,14Z)/24:1(15Z)); PE(20:3(8Z,11Z,14Z)/P-16:0); PE(20:3(8Z,11Z,14Z)/P-18:0); PE(20:3(8Z,11Z,14Z)/P-18:1(11Z)); PE(20:3(8Z,11Z,14Z)/P-18:1(9Z)); PE(20:4(5Z,8Z,11Z,14Z)/14:0); PE(20:4(5Z,8Z,11Z,14Z)/14:1(9Z)); PE(20:4(5Z,8Z,11Z,14Z)/15:0); PE(20:4(5Z,8Z,11Z,14Z)/16:0)